One subsystem of 1261059.4 (emmamglass/bacterialvaginosis_interactions), a genome-scale metabolic model of Gardnerella pickettii JCP7659: 33 reactions and 6 genes.
The model file names no subsystems; reactions are grouped by the subsystem or pathway that their identifiers have in BiGG, VMH, KEGG or MetaCyc, so a group may be only a fragment of its pathway.
Gene identifiers with a prefix, such as gvg:HMPREF0421_20805, appear to be sequence matches in KEGG and can belong to other species.

1. Acyl-Coenzyme A Ligase, EC 6.2.1.3
   Palmitate + ATP + CoA → Palmitoyl-CoA + PPi + AMP + H+  (cytosol)
   Genes: gvg:HMPREF0421_20805 or gvh:HMPREF9231_0834 or gvh:HMPREF9231_0620

2. ACCOACr, EC 6.4.1.2
   ATP + Acetyl-CoA + H2CO3 → Malonyl-CoA + ADP + Phosphate + H+  (cytosol)
   Genes: gvg:HMPREF0421_21230

3. FabD, EC 2.3.1.39, 2.3.1.85, 2.3.1.86
   H+ + Malonyl-CoA + ACP ⇌ CoA + Malonyl-acyl-carrierprotein-  (cytosol)
   Genes: gvh:HMPREF9231_0305

4. 3-oxoacyl-[acyl-carrier-protein] synthase, EC 2.3.1.179, 2.3.1.180, 2.3.1.41
   Myristoyl-ACP + Malonyl-acyl-carrierprotein- ⇌ CO2 + 3-oxohexadecanoyl-acp + ACP  (cytosol)
   Genes: gvh:HMPREF9231_0305

5. (3R)-3-Hydroxypalmitoyl-[acyl-carrier-protein]:NADP+ oxidoreductase, EC 1.1.1.100, 2.3.1.85, 2.3.1.86
   R-3-hydroxypalmitoyl-acyl-carrierprotein- + NADP + 2 H+ ⇌ 3-oxohexadecanoyl-acp + NADPH  (cytosol)
   Genes: dwd:DSCW_59060 or gvh:HMPREF9231_0305

6. Acetoacetyl-[Acyl-Carrier Protein] Synthase, EC 2.3.1.179, 2.3.1.180, 2.3.1.41
   Acetyl-ACP + Malonyl-acyl-carrierprotein- ⇌ CO2 + Acetoacetyl-ACP + ACP  (cytosol)
   Genes: gvh:HMPREF9231_0305

7. (3R)-3-Hydroxybutanoyl-[acyl-carrier protein]:NADP+ oxidoreductase, EC 1.1.1.100, 2.3.1.85, 2.3.1.86
   (R)-3-Hydroxybutanoyl-[acyl-carrier protein] + NADP ⇌ Acetoacetyl-ACP + NADPH  (cytosol)
   Genes: dwd:DSCW_59060 or gvh:HMPREF9231_0305

8. 3-Oxoacyl-[Acyl-Carrier-Protein] Synthase Homolog, EC 2.3.1.-, 2.3.1.179, 2.3.1.41
   hexadecanoyl-acp + H+ + Malonyl-acyl-carrierprotein- ⇌ 3-Oxostearoyl-[acp] + CO2 + ACP  (cytosol)
   Genes: gvh:HMPREF9231_0305

9. Beta-Ketoacyl-Acp Synthetase, EC 2.3.1.179, 2.3.1.180, 2.3.1.41
   Dodecanoyl-ACP + Malonyl-acyl-carrierprotein- ⇌ CO2 + 3-oxotetradecanoyl-acp + ACP  (cytosol)
   Genes: gvh:HMPREF9231_0305

10. 3-Oxo-Meristoyl-[Acyl-Carrier Protein] Reductase, EC 1.1.1.100, 2.3.1.85, 2.3.1.86
   HMA + NADP ⇌ 3-oxotetradecanoyl-acp + NADPH  (cytosol)
   Genes: dwd:DSCW_59060 or gvh:HMPREF9231_0305

11. 3-oxo-dodecanoyl-[acyl-carrier protein] synthase, EC 2.3.1.179, 2.3.1.180, 2.3.1.41
   Decanoyl-ACP + Malonyl-acyl-carrierprotein- ⇌ CO2 + 3-oxododecanoyl-acp + ACP  (cytosol)
   Genes: gvh:HMPREF9231_0305

12. 3-Oxo-Dodecanoyl-[Acyl-Carrier Protein] Reductase, EC 1.1.1.100, 2.3.1.85, 2.3.1.86
   D-3-Hydroxydodecanoyl-[acp] + NADP ⇌ 3-oxododecanoyl-acp + NADPH  (cytosol)
   Genes: dwd:DSCW_59060 or gvh:HMPREF9231_0305

13. 3-oxo-decanoyl-[acyl-carrier protein] synthase, EC 2.3.1.179, 2.3.1.180, 2.3.1.41
   Octanoyl-ACP + Malonyl-acyl-carrierprotein- ⇌ CO2 + 3-oxodecanoyl-acp + ACP  (cytosol)
   Genes: gvh:HMPREF9231_0305

14. (3R)-3-Hydroxydecanoyl-[acyl-carrier-protein]:NADP+ oxidoreductase, EC 1.1.1.100, 2.3.1.85, 2.3.1.86
   (R)-3-Hydroxydecanoyl-[acyl-carrier protein] + NADP ⇌ 3-oxodecanoyl-acp + NADPH + H+  (cytosol)
   Genes: dwd:DSCW_59060 or gvh:HMPREF9231_0305

15. 3-oxoacyl-[acyl-carrier-protein] synthase III, beta-ketoacyl-ACP synthase III / 3-ketoacyl-acyl carrier protein synthase III (KAS III), EC 2.3.1.179, 2.3.1.180, 2.3.1.38
   Acetyl-CoA + ACP ⇌ CoA + Acetyl-ACP  (cytosol)
   Genes: gvh:HMPREF9231_0305

16. 3-oxo-hexanoyl-[acyl-carrier protein] synthase, EC 2.3.1.179, 2.3.1.180, 2.3.1.41
   Butyryl-ACP + Malonyl-acyl-carrierprotein- ⇌ CO2 + 3-Oxohexanoyl-[acp] + ACP  (cytosol)
   Genes: gvh:HMPREF9231_0305

17. 3-Hydroxyhexanoyl-[Acyl-Carrier Protein] Reductase, EC 1.1.1.100, 2.3.1.85, 2.3.1.86
   D-3-Hydroxyhexanoyl-[acp] + NADP ⇌ 3-Oxohexanoyl-[acp] + NADPH  (cytosol)
   Genes: dwd:DSCW_59060 or gvh:HMPREF9231_0305

18. 3-oxo-octanoyl-[acyl-carrier protein] synthase, EC 2.3.1.179, 2.3.1.180, 2.3.1.41
   H+ + Hexanoyl-ACP + Malonyl-acyl-carrierprotein- ⇌ CO2 + 3-oxooctanoyl-acp + ACP  (cytosol)
   Genes: gvh:HMPREF9231_0305

19. (3R)-3-Hydroxyoctanoyl-[acyl-carrier-protein]:NADP+ oxidoreductase, EC 1.1.1.100, 2.3.1.85, 2.3.1.86
   (R)-3-Hydroxyoctanoyl-[acyl-carrier protein] + NADP ⇌ 3-oxooctanoyl-acp + NADPH + H+  (cytosol)
   Genes: dwd:DSCW_59060 or gvh:HMPREF9231_0305

20. Trans Dodec-2-Enoyl-[Acp] Reductase, EC 1.3.1.9, 2.3.1.86
   Dodecanoyl-ACP + NAD ⇌ (2E)-Dodecenoyl-[acp] + NADH + 2 H+  (cytosol)
   Genes: gvh:HMPREF9231_0305

21. Fatty-Acid Synthase, EC 2.3.1.85, 2.3.1.86, 4.2.1.58
   D-3-Hydroxydodecanoyl-[acp] ⇌ H2O + (2E)-Dodecenoyl-[acp]  (cytosol)
   Genes: gvh:HMPREF9231_0305

22. 2enoyl-acp reductase (c10:0), EC 1.3.1.9, 2.3.1.86
   Decanoyl-ACP + NAD ⇌ (2E)-Decenoyl-[acp] + NADH + 2 H+  (cytosol)
   Genes: gvh:HMPREF9231_0305

23. Fatty-Acid Synthase, EC 2.3.1.85, 2.3.1.86, 4.2.1.58
   (R)-3-Hydroxydecanoyl-[acyl-carrier protein] ⇌ H2O + H+ + (2E)-Decenoyl-[acp]  (cytosol)
   Genes: gvh:HMPREF9231_0305

24. Fatty-Acid Synthase, EC 2.3.1.85, 2.3.1.86, 4.2.1.58
   (R)-3-Hydroxyoctanoyl-[acyl-carrier protein] ⇌ (2E)-Octenoyl-[acp] + H2O  (cytosol)
   Genes: gvh:HMPREF9231_0305

25. Trans Oct-2-Enoyl-[Acp] Reductase, EC 1.3.1.9, 2.3.1.86
   Octanoyl-ACP + NAD ⇌ NADH + H+ + (2E)-Octenoyl-[acp]  (cytosol)
   Genes: gvh:HMPREF9231_0305

26. Fatty-Acid Synthase, EC 2.3.1.85, 2.3.1.86, 4.2.1.59
   HMA ⇌ (2E)-Tetradecenoyl-[acp] + H2O  (cytosol)
   Genes: gvh:HMPREF9231_0305

27. C-acyltransferase(decarboxylating, oxoacyl- and enoyl-reducing), EC 1.3.1.9, 2.3.1.86
   NAD + Myristoyl-ACP ⇌ NADH + 2 H+ + (2E)-Tetradecenoyl-[acp]  (cytosol)
   Genes: gvh:HMPREF9231_0305

28. 2enoyl-acp reductase (c16:0), EC 1.3.1.9, 2.3.1.86
   NAD + hexadecanoyl-acp ⇌ (2E)-Hexadecenoyl-[acp] + NADH + H+  (cytosol)
   Genes: gvh:HMPREF9231_0305

29. Fatty-Acid Synthase, EC 2.3.1.85, 2.3.1.86, 4.2.1.61
   2 H+ + R-3-hydroxypalmitoyl-acyl-carrierprotein- ⇌ H2O + (2E)-Hexadecenoyl-[acp]  (cytosol)
   Genes: gvh:HMPREF9231_0305

30. Trans Hex-2-Enoyl-[Acp]-Reductase, EC 1.3.1.9, 2.3.1.86
   Hexanoyl-ACP + NAD ⇌ (2E)-Hexenoyl-[acp] + NADH + H+  (cytosol)
   Genes: gvh:HMPREF9231_0305

31. Fatty-Acid Synthase, EC 2.3.1.85, 2.3.1.86, 4.2.1.58
   D-3-Hydroxyhexanoyl-[acp] ⇌ H2O + (2E)-Hexenoyl-[acp]  (cytosol)
   Genes: gvh:HMPREF9231_0305

32. 2enoyl-acp reductase (c4:0), EC 1.3.1.9, 2.3.1.86
   Butyryl-ACP + NAD ⇌ But-2-enoyl-[acyl-carrier protein] + NADH + 2 H+  (cytosol)
   Genes: gvh:HMPREF9231_0305

33. Crotonoyl-[Acyl-Carrier-Protein] Hydratase, EC 4.2.1.58
   (R)-3-Hydroxybutanoyl-[acyl-carrier protein] ⇌ H2O + But-2-enoyl-[acyl-carrier protein]  (cytosol)
   Genes: gvh:HMPREF9231_0305

Subsystem: Fatty acid biosynthesis